Bacillus anthracis str. 'Ames Ancestor' (ModelSEED/ProjectNotebooks): Butanoate metabolism
Organism: Bacillus anthracis str. 'Ames Ancestor'
5 reactions and 5 genes.
The model file names no subsystems; reactions are grouped by the subsystem or pathway that their identifiers have in BiGG, VMH, KEGG or MetaCyc, so a group may be only a fragment of its pathway.

reaction | equation | compartment | EC | gene rule | PMID
Acetoacetate:CoA ligase (AMP-forming) | ATP + CoA + Acetoacetate + H+ => AMP + PPi + Acetoacetyl-CoA | cytosol | 6.2.1.16 | peg_2656 | -
(R,R)-Butane-2,3-diol:NAD+ oxidoreductase | NAD + BDOH <=> ACTN + NADH + H+ | cytosol | 1.1.1.4 | peg_938 | -
Butanoyl-CoA:orthophosphate butanoyltransferase | Phosphate + H+ + Butyryl-CoA <=> CoA + Butanoylphosphate | cytosol | 2.3.1.19 | peg_4352 | -
ATP:butyrate 1-phosphotransferase | ATP + Butyrate + H+ <=> ADP + Butanoylphosphate | cytosol | 2.7.2.7 | peg_4350 | -
Butanoyl-CoA:acetate CoA-transferase | Acetate + Butyryl-CoA <=> Butyrate + Acetyl-CoA | cytosol | 2.8.3.8 | peg_2415 | -

Genes: peg_2656, peg_4350, peg_938, peg_4352, peg_2415